Cardiolipin Biosynthesis CL(14:0/22:6(4Z,7Z,10Z,13Z,16Z,19Z)/20:4(5Z,8Z,11Z,14Z)/20:4(5Z,8Z,11Z,14Z)) (SMP0299494)

Organism: Mus musculus
Category: Metabolite Pathway / Metabolic

Reactions among these elements:
1. Dihydroxyacetone phosphate + NADH => Glycerol 3-phosphate + NAD; catalysed by Glycerol-3-phosphate dehydrogenase [NAD(+)], cytoplasmic (Gpd1)
2. CDP-DG(14:0/18:1(9Z)) + Glycerol 3-phosphate => PGP(14:0/18:1(9Z)) + Cytidine monophosphate; catalysed by CDP-diacylglycerol--glycerol-3-phosphate 3-phosphatidyltransferase, mitochondrial
3. Tetradecanoyl-CoA  + Glycerol 3-phosphate => Coenzyme A + LysoPA(14:0/0:0); catalysed by Glycerol-3-phosphate acyltransferase (Gpam), glycerol-3-phosphate acyltransferase
4. LysoPA(14:0/0:0) + Oleoyl-CoA => Coenzyme A + PA(14:0/18:1(9Z)); catalysed by 1-Acyl-sn-glycerol-3-phosphate acyltransferase epsilon

Proteins:
Glycerol-3-phosphate dehydrogenase [NAD(+)], cytoplasmic (Gpd1, P13707); Glycerol-3-phosphate dehydrogenase [NAD(+)], cytoplasmic (Gpd1, Q5DTS5); 1-Acyl-sn-glycerol-3-phosphate acyltransferase epsilon (Agpat5, Q9D1E8); 1-acyl-sn-glycerol-3-phosphate acyltransferase epsilon (Agpat5, Q8CGN6); Phosphatidate cytidylyltransferase 2 (Cds2, Q99L43); Phosphatidate cytidylyltransferase 2 (Cds2, Q6NSU1); CDP-diacylglycerol--glycerol-3-phosphate 3-phosphatidyltransferase, mitochondrial (Pgs1, Q8BHF7); CDP-diacylglycerol--glycerol-3-phosphate 3-phosphatidyltransferase, mitochondrial (Pgs1, Q8R4R7); Phosphatidylglycerophosphatase and protein-tyrosine phosphatase 1 (Ptpmt1, Q66GT5); Phosphatidylglycerophosphatase and protein-tyrosine phosphatase 1 (Ptpmt1, Q9D622); Glycerol-3-phosphate acyltransferase; Cardiolipin synthase

Genes in the diagram:
Gpam, Crls1

Metabolites:
CDP-DG(14:0/18:1(9Z)); Coenzyme A; Cytidine monophosphate; Cytidine triphosphate; Dihydroxyacetone phosphate; Glycerol 3-phosphate; Hydrogen Ion; LysoPA(14:0/0:0); NAD; NADH; Oleoyl-CoA; PA(14:0/18:1(9Z)); PG(16:0/16:0); PGP(14:0/18:1(9Z)); Phosphate; Pyrophosphate; Tetradecanoyl-CoA ; Water

Description:
Cardiolipin (CL) is an important component of the inner mitochondrial membrane where it constitutes about 20% of the total lipid composition. It is essential for the optimal function of numerous enzymes that are involved in mitochondrial energy metabolism (Wikipedia). Cardiolipin biosynthesis occurs mainly in the mitochondria, but there also exists an alternative synthesis route for CDP-diacylglycerol that takes place in the endoplasmic reticulum. This second route may supplement this pathway. All membrane-localized enzymes are coloured dark green in the image. First, dihydroxyacetone phosphate (or glycerone phosphate) from glycolysis is used by the cytosolic enzyme glycerol-3-phosphate dehydrogenase [NAD(+)] to synthesize sn-glycerol 3-phosphate. Second, the mitochondrial outer membrane enzyme glycerol-3-phosphate acyltransferase esterifies an acyl-group to the sn-1 position of sn-glycerol 3-phosphate to form 1-acyl-sn-glycerol 3-phosphate (lysophosphatidic acid or LPA). Third, the enzyme 1-acyl-sn-glycerol-3-phosphate acyltransferase converts LPA into phosphatidic acid (PA or 1,2-diacyl-sn-glycerol 3-phosphate) by esterifying an acyl-group to the sn-2 position of the glycerol backbone. PA is then transferred to the inner mitochondrial membrane to continue cardiolipin synthesis. Fourth, magnesium-dependent phosphatidate cytidylyltransferase catalyzes the conversion of PA into CDP-diacylglycerol. Fifth, CDP-diacylglycerol--glycerol-3-phosphate 3-phosphatidyltransferase synthesizes phosphatidylglycerophosphate (PGP). Sixth, phosphatidylglycerophosphatase and protein-tyrosine phosphatase dephosphorylates PGP to form phosphatidylglycerol (PG). Last, cardiolipin synthase catalyzes the synthesis of cardiolipin by transferring a phosphatidyl group from a second CDP-diacylglycerol to PG. It requires a divalent metal cation cofactor.

References:
PMID 3027100, PMID 3755721, PMID 3015943, PMID 1721057, PMID 16682971, PMID 16141072